One subsystem of AGORA2 Escherichia coli O104 H4 str Ec11 6006, a genome-scale metabolic model of Escherichia coli O104 H4 str Ec11 6006, version 2.01: 1159 reactions (part 5 of 6).

775. MOPS transport via ABC system, periplasmatic
   ATP [cytosol] + Water [cytosol] + 3-(n-Morpholino)Propanesulfonic Acid [periplasm] => ADP [cytosol] + proton [cytosol] + 3-(n-Morpholino)Propanesulfonic Acid [cytosol] + hydrogenphosphate [cytosol]

776. Menaquinone 7 secretion, periplasmatic
   Menaquinone 7 [cytosol] => Menaquinone 7 [periplasm]

777. Menaquinone 7 diffusion extracellular to periplasm
   Menaquinone 7 [extracellular space] <=> Menaquinone 7 [periplasm]

778. Morphine 3-Glucuronide diffusion extracellular to periplasm
   Morphine 3-Glucuronide [extracellular space] <=> Morphine 3-Glucuronide [periplasm]

779. Glucuronate transport in via proton symport Morphine 3-Glucuronide, periplasmatic
   proton [periplasm] + Morphine 3-Glucuronide [periplasm] => proton [cytosol] + Morphine 3-Glucuronide [cytosol]

780. Morphine 6-Glucuronide diffusion extracellular to periplasm
   Morphine 6-Glucuronide [extracellular space] <=> Morphine 6-Glucuronide [periplasm]

781. Glucuronate transport in via proton symport Morphine 6-Glucuronide, periplasmatic
   proton [periplasm] + Morphine 6-Glucuronide [periplasm] => proton [cytosol] + Morphine 6-Glucuronide [cytosol]

782. beta-glucuronidase reaction product export Morphine, periplasmatic
   Morphine [cytosol] => Morphine [periplasm]

783. Morphine diffusion extracellular to periplasm
   Morphine [extracellular space] <=> Morphine [periplasm]

784. methanesulfonate diffusion extracellular to periplasm
   methanesulfonate [extracellular space] <=> methanesulfonate [periplasm]

785. methanesulfonate transport via ABC system (periplasm), periplasmatic
   ATP [cytosol] + Water [cytosol] + methanesulfonate [periplasm] => ADP [cytosol] + proton [cytosol] + methanesulfonate [cytosol] + hydrogenphosphate [cytosol]

786. Transport of Thf, Extracellular , periplasmatic
   5-Methyltetrahydrofolate [cytosol] => 5-Methyltetrahydrofolate [periplasm]

787. Metronidazole Beta-D-Glucuronide diffusion extracellular to periplasm
   Metronidazole Beta-D-Glucuronide [extracellular space] <=> Metronidazole Beta-D-Glucuronide [periplasm]

788. Glucuronate transport in via proton symport Metronidazole Beta-D-Glucuronide, periplasmatic
   proton [periplasm] + Metronidazole Beta-D-Glucuronide [periplasm] => proton [cytosol] + Metronidazole Beta-D-Glucuronide [cytosol]

789. beta-glucuronidase reaction product export Metronidazole, periplasmatic
   Metronidazole [cytosol] => Metronidazole [periplasm]

790. Metronidazole diffusion extracellular to periplasm
   Metronidazole [extracellular space] <=> Metronidazole [periplasm]

791. Sodium diffusion extracellular to periplasm
   Sodium [extracellular space] <=> Sodium [periplasm]

792. Nicotinic acid transport by proton symport reversible, periplasmatic
   proton [cytosol] + Nicotinate [cytosol] <=> proton [periplasm] + Nicotinate [periplasm]

793. Nicotinate diffusion extracellular to periplasm
   Nicotinate [extracellular space] <=> Nicotinate [periplasm]

794. Sodium Proton Antiporter (H:Na Is 1:1), periplasmatic
   proton [periplasm] + Sodium [cytosol] <=> proton [cytosol] + Sodium [periplasm]

795. Nicotinamide transport by proton symport reversible, periplasmatic
   proton [cytosol] + Nicotinamide [cytosol] <=> proton [periplasm] + Nicotinamide [periplasm]

796. Nicotinamide diffusion extracellular to periplasm
   Nicotinamide [extracellular space] <=> Nicotinamide [periplasm]

797. Nitrosochloramphenicol diffusion extracellular to periplasm
   Nitrosochloramphenicol [extracellular space] <=> Nitrosochloramphenicol [periplasm]

798. Transport of Ammonium ion, periplasmatic
   Ammonium [periplasm] <=> Ammonium [cytosol]

799. Ammonium diffusion extracellular to periplasm
   Ammonium [extracellular space] <=> Ammonium [periplasm]

800. NMN diffusion extracellular to periplasm
   NMN [extracellular space] <=> NMN [periplasm]

801. NMN permease, periplasmatic
   NMN [periplasm] => NMN [cytosol]

802. Nitrite diffusion extracellular to periplasm
   Nitrite [extracellular space] <=> Nitrite [periplasm]

803. nitrite transport in via proton symport, irreversible, periplasmatic
   proton [periplasm] + Nitrite [periplasm] => proton [cytosol] + Nitrite [cytosol]

804. nitrate transport in via nitrite antiport, periplasmatic
   Nitrite [cytosol] + Nitrate [periplasm] => Nitrite [periplasm] + Nitrate [cytosol]

805. Nitrate diffusion extracellular to periplasm
   Nitrate [extracellular space] <=> Nitrate [periplasm]

806. nitrate transport via ABC system, periplasmatic, EC 3.6.3.26
   ATP [cytosol] + Water [cytosol] + Nitrate [periplasm] => ADP [cytosol] + proton [cytosol] + Nitrate [cytosol] + hydrogenphosphate [cytosol]

807. nitrate transport in via proton symport, periplasmatic
   proton [periplasm] + Nitrate [periplasm] => proton [cytosol] + Nitrate [cytosol]

808. Nisoldipine (M5) Glucuronide diffusion extracellular to periplasm
   Nisoldipine (M5) Glucuronide [extracellular space] <=> Nisoldipine (M5) Glucuronide [periplasm]

809. Glucuronate transport in via proton symport Nisoldipine (M5) Glucuronide, periplasmatic
   proton [periplasm] + Nisoldipine (M5) Glucuronide [periplasm] => proton [cytosol] + Nisoldipine (M5) Glucuronide [cytosol]

810. beta-glucuronidase reaction product export Nisoldipine (M5), periplasmatic
   Nisoldipine (M5) [cytosol] => Nisoldipine (M5) [periplasm]

811. Nisoldipine (M5) diffusion extracellular to periplasm
   Nisoldipine (M5) [extracellular space] <=> Nisoldipine (M5) [periplasm]

812. Norverapamil Glucuronide diffusion extracellular to periplasm
   Norverapamil Glucuronide [extracellular space] <=> Norverapamil Glucuronide [periplasm]

813. Glucuronate transport in via proton symport Norverapamil Glucuronide, periplasmatic
   proton [periplasm] + Norverapamil Glucuronide [periplasm] => proton [cytosol] + Norverapamil Glucuronide [cytosol]

814. Norverapamil diffusion extracellular to periplasm
   Norverapamil [extracellular space] <=> Norverapamil [periplasm]

815. Nitrazepam, Benzalin, Neozepam diffusion extracellular to periplasm
   Nitrazepam, Benzalin, Neozepam [extracellular space] <=> Nitrazepam, Benzalin, Neozepam [periplasm]

816. N-Hydroxylated Phenacetin Glucuronide diffusion extracellular to periplasm
   N-Hydroxylated Phenacetin Glucuronide [extracellular space] <=> N-Hydroxylated Phenacetin Glucuronide [periplasm]

817. Glucuronate transport in via proton symport N-Hydroxylated Phenacetin Glucuronide, periplasmatic
   N-Hydroxylated Phenacetin Glucuronide [periplasm] + proton [periplasm] => N-Hydroxylated Phenacetin Glucuronide [cytosol] + proton [cytosol]

818. beta-glucuronidase reaction product export N-Hydroxylated Phenacetin, periplasmatic
   N-Hydroxylated Phenacetin [cytosol] => N-Hydroxylated Phenacetin [periplasm]

819. N-Hydroxylated Phenacetin diffusion extracellular to periplasm
   N-Hydroxylated Phenacetin [extracellular space] <=> N-Hydroxylated Phenacetin [periplasm]

820. O2 transport in via diffusion, periplasmatic
   O2 [periplasm] => O2 [cytosol]

821. O2 diffusion extracellular to periplasm
   O2 [extracellular space] <=> O2 [periplasm]

822. octadecanoate (n-C18:0) diffusion extracellular to periplasm
   octadecanoate (n-C18:0) [extracellular space] <=> octadecanoate (n-C18:0) [periplasm]

823. Octadecanoate transport via proton symport, periplasmatic
   proton [periplasm] + octadecanoate (n-C18:0) [periplasm] => proton [cytosol] + octadecanoate (n-C18:0) [cytosol]

824. O-Desmethylepigalantamine Glucuronide diffusion extracellular to periplasm
   O-Desmethylepigalantamine Glucuronide [extracellular space] <=> O-Desmethylepigalantamine Glucuronide [periplasm]

825. Glucuronate transport in via proton symport O-Desmethylepigalantamine Glucuronide, periplasmatic
   proton [periplasm] + O-Desmethylepigalantamine Glucuronide [periplasm] => proton [cytosol] + O-Desmethylepigalantamine Glucuronide [cytosol]

826. beta-glucuronidase reaction product export O-Desmethylepigalantamine, periplasmatic
   O-Desmethylepigalantamine [cytosol] => O-Desmethylepigalantamine [periplasm]

827. O-Desmethylepigalantamine diffusion extracellular to periplasm
   O-Desmethylepigalantamine [extracellular space] <=> O-Desmethylepigalantamine [periplasm]

828. O-Desmethylgalantamine Glucuronide diffusion extracellular to periplasm
   O-Desmethylgalantamine Glucuronide [extracellular space] <=> O-Desmethylgalantamine Glucuronide [periplasm]

829. Glucuronate transport in via proton symport O-Desmethylgalantamine Glucuronide, periplasmatic
   proton [periplasm] + O-Desmethylgalantamine Glucuronide [periplasm] => proton [cytosol] + O-Desmethylgalantamine Glucuronide [cytosol]

830. beta-glucuronidase reaction product export O-Desmethylgalantamine, periplasmatic
   O-Desmethylgalantamine [cytosol] => O-Desmethylgalantamine [periplasm]

831. O-Desmethylgalantamine diffusion extracellular to periplasm
   O-Desmethylgalantamine [extracellular space] <=> O-Desmethylgalantamine [periplasm]

832. Etravarine Monohydroxylated Glucuronide (M7) diffusion extracellular to periplasm
   Etravarine Monohydroxylated Glucuronide (M7) [extracellular space] <=> Etravarine Monohydroxylated Glucuronide (M7) [periplasm]

833. Glucuronate transport in via proton symport Etravarine Monohydroxylated Glucuronide (M7), periplasmatic
   proton [periplasm] + Etravarine Monohydroxylated Glucuronide (M7) [periplasm] => proton [cytosol] + Etravarine Monohydroxylated Glucuronide (M7) [cytosol]

834. beta-glucuronidase reaction product export Etravarine Monohydroxylated (M1  M2  M3), periplasmatic
   Etravarine Monohydroxylated (M1, M2, M3) [cytosol] => Etravarine Monohydroxylated (M1, M2, M3) [periplasm]

835. Etravarine Monohydroxylated (M1, M2, M3) diffusion extracellular to periplasm
   Etravarine Monohydroxylated (M1, M2, M3) [extracellular space] <=> Etravarine Monohydroxylated (M1, M2, M3) [periplasm]

836. Phenobarbital O-Glucuronide diffusion extracellular to periplasm
   Phenobarbital O-Glucuronide [extracellular space] <=> Phenobarbital O-Glucuronide [periplasm]

837. Glucuronate transport in via proton symport Phenobarbital O-Glucuronide, periplasmatic
   proton [periplasm] + Phenobarbital O-Glucuronide [periplasm] => proton [cytosol] + Phenobarbital O-Glucuronide [cytosol]

838. beta-glucuronidase reaction product export P-Hydroxyphenobarbital, periplasmatic
   P-Hydroxyphenobarbital [cytosol] => P-Hydroxyphenobarbital [periplasm]

839. P-Hydroxyphenobarbital diffusion extracellular to periplasm
   P-Hydroxyphenobarbital [extracellular space] <=> P-Hydroxyphenobarbital [periplasm]

840. Oxalate secretion by diffusion, periplasmatic
   oxalate(2-) [cytosol] => oxalate(2-) [periplasm]

841. oxalate(2-) diffusion extracellular to periplasm
   oxalate(2-) [extracellular space] <=> oxalate(2-) [periplasm]

842. phenylacetate diffusion extracellular to periplasm
   phenylacetate [extracellular space] <=> phenylacetate [periplasm]

843. phenylacetate transport in via proton symporter, periplasmatic
   proton [periplasm] + phenylacetate [periplasm] <=> proton [cytosol] + phenylacetate [cytosol]

844. Lead diffusion extracellular to periplasm
   Lead [extracellular space] <=> Lead [periplasm]

845. Lead (Pb+2) ABC transporter, periplasmatic
   ATP [cytosol] + Water [cytosol] + Lead [cytosol] => ADP [cytosol] + proton [cytosol] + Lead [periplasm] + hydrogenphosphate [cytosol]

846. p-Cresol diffusion extracellular to periplasm
   p-Cresol [extracellular space] <=> p-Cresol [periplasm]

847. p-cresol transport via proton symport, periplasmatic
   proton [periplasm] + p-Cresol [periplasm] <=> proton [cytosol] + p-Cresol [cytosol]

848. Protoheme diffusion extracellular to periplasm
   Protoheme [extracellular space] <=> Protoheme [periplasm]

849. Heme transport via ABC system, periplasmatic
   ATP [cytosol] + Water [cytosol] + Protoheme [periplasm] => ADP [cytosol] + proton [cytosol] + Protoheme [cytosol] + hydrogenphosphate [cytosol]

850. L-phenylalanine diffusion extracellular to periplasm
   L-phenylalanine [extracellular space] <=> L-phenylalanine [periplasm]

851. L-phenylalanine transport via proton symport, periplasmatic
   proton [periplasm] + L-phenylalanine [periplasm] => proton [cytosol] + L-phenylalanine [cytosol]

852. Transport of L-Phenylalanine  via Diffusion, periplasmatic
   L-phenylalanine [periplasm] <=> L-phenylalanine [cytosol]

853. 3-(3-Hydroxyphenyl)Propionate Glucuronide diffusion extracellular to periplasm
   3-(3-Hydroxyphenyl)Propionate Glucuronide [extracellular space] <=> 3-(3-Hydroxyphenyl)Propionate Glucuronide [periplasm]

854. Glucuronate transport in via proton symport 3-(3-Hydroxyphenyl)Propionate Glucuronide, periplasmatic
   proton [periplasm] + 3-(3-Hydroxyphenyl)Propionate Glucuronide [periplasm] => proton [cytosol] + 3-(3-Hydroxyphenyl)Propionate Glucuronide [cytosol]

855. beta-glucuronidase reaction product export 3-(3-hydroxyphenyl)propionate, periplasmatic
   p-hydroxyphenylpropionic acid [cytosol] => p-hydroxyphenylpropionic acid [periplasm]

856. p-hydroxyphenylpropionic acid diffusion extracellular to periplasm
   p-hydroxyphenylpropionic acid [extracellular space] <=> p-hydroxyphenylpropionic acid [periplasm]

857. Phenacetin Glucuronide diffusion extracellular to periplasm
   Phenacetin Glucuronide [extracellular space] <=> Phenacetin Glucuronide [periplasm]

858. Glucuronate transport in via proton symport Phenacetin Glucuronide, periplasmatic
   proton [periplasm] + Phenacetin Glucuronide [periplasm] => proton [cytosol] + Phenacetin Glucuronide [cytosol]

859. Pimelate diffusion extracellular to periplasm
   Pimelate [extracellular space] <=> Pimelate [periplasm]

860. pimelate transport via diffusion, reversible, periplasmatic
   Pimelate [periplasm] <=> Pimelate [cytosol]

861. phosphate transport via ABC system, periplasmatic
   ATP [cytosol] + Water [cytosol] + hydrogenphosphate [periplasm] => ADP [cytosol] + proton [cytosol] + 2 hydrogenphosphate [cytosol]

862. PIt6b irreversible, periplasmatic
   proton [periplasm] + hydrogenphosphate [periplasm] => proton [cytosol] + hydrogenphosphate [cytosol]

863. PIt7ir, periplasmatic
   3 Sodium [periplasm] + hydrogenphosphate [periplasm] => 3 Sodium [cytosol] + hydrogenphosphate [cytosol]

864. hydrogenphosphate diffusion extracellular to periplasm
   hydrogenphosphate [extracellular space] <=> hydrogenphosphate [periplasm]

865. (R)-Pantothenate diffusion extracellular to periplasm
   (R)-Pantothenate [extracellular space] <=> (R)-Pantothenate [periplasm]

866. Pantothenate sodium symporter, periplasmatic
   Sodium [periplasm] + (R)-Pantothenate [periplasm] => Sodium [cytosol] + (R)-Pantothenate [cytosol]

867. Propionate transport via proton symport reversible, periplasmatic
   proton [cytosol] + Propionate [cytosol] <=> proton [periplasm] + Propionate [periplasm]

868. propionate diffusion extracellular to periplasm
   Propionate [extracellular space] <=> Propionate [periplasm]

869. Diphosphate exporter, periplasmatic
   Diphosphate [cytosol] => Diphosphate [periplasm]

870. Diphosphate diffusion extracellular to periplasm
   Diphosphate [extracellular space] <=> Diphosphate [periplasm]

871. Phenylpropanoate diffusion extracellular to periplasm
   Phenylpropanoate [extracellular space] <=> Phenylpropanoate [periplasm]

872. 3-phenylpropionate transport via proton symport, reversible, periplasmatic
   proton [periplasm] + Phenylpropanoate [periplasm] <=> proton [cytosol] + Phenylpropanoate [cytosol]

873. Probenecid Acyl Beta-D-Glucuronide diffusion extracellular to periplasm
   Probenecid Acyl Beta-D-Glucuronide [extracellular space] <=> Probenecid Acyl Beta-D-Glucuronide [periplasm]

874. Glucuronate transport in via proton symport Probenecid Acyl Beta-D-Glucuronide, periplasmatic
   proton [periplasm] + Probenecid Acyl Beta-D-Glucuronide [periplasm] => proton [cytosol] + Probenecid Acyl Beta-D-Glucuronide [cytosol]

875. beta-glucuronidase reaction product export Probenecid, periplasmatic
   Probenecid [cytosol] => Probenecid [periplasm]

876. Probenecid diffusion extracellular to periplasm
   Probenecid [extracellular space] <=> Probenecid [periplasm]

877. Prontosil Glucuronide diffusion extracellular to periplasm
   Prontosil Glucuronide [extracellular space] <=> Prontosil Glucuronide [periplasm]

878. Glucuronate transport in via proton symport Prontosil Glucuronide, periplasmatic
   proton [periplasm] + Prontosil Glucuronide [periplasm] => proton [cytosol] + Prontosil Glucuronide [cytosol]

879. beta-glucuronidase reaction product export Prontosil, periplasmatic
   Prontosil [cytosol] => Prontosil [periplasm]

880. Prontosil diffusion extracellular to periplasm
   Prontosil [extracellular space] <=> Prontosil [periplasm]

881. Propranolol Glucuronide diffusion extracellular to periplasm
   Propranolol Glucuronide [extracellular space] <=> Propranolol Glucuronide [periplasm]

882. Glucuronate transport in via proton symport Propranolol Glucuronide, periplasmatic
   proton [periplasm] + Propranolol Glucuronide [periplasm] => proton [cytosol] + Propranolol Glucuronide [cytosol]

883. beta-glucuronidase reaction product export Propranolol, periplasmatic
   Propranolol [cytosol] => Propranolol [periplasm]

884. Propranolol diffusion extracellular to periplasm
   Propranolol [extracellular space] <=> Propranolol [periplasm]

885. L-proline diffusion extracellular to periplasm
   L-proline [extracellular space] <=> L-proline [periplasm]

886. Transport of Proline via Pat4, periplasmatic
   L-proline [periplasm] <=> L-proline [cytosol]

887. L-proline transport via ABC system, periplasmatic
   ATP [cytosol] + Water [cytosol] + L-proline [periplasm] => ADP [cytosol] + proton [cytosol] + hydrogenphosphate [cytosol] + L-proline [cytosol]

888. L proline transport in via proton symport, periplasmatic
   proton [periplasm] + L-proline [periplasm] => proton [cytosol] + L-proline [cytosol]

889. Na+/Proline-L Symporter, periplasmatic
   Sodium [periplasm] + L-proline [periplasm] => Sodium [cytosol] + L-proline [cytosol]

890. Paroxetine Mii Glucuronide diffusion extracellular to periplasm
   Paroxetine Mii Glucuronide [extracellular space] <=> Paroxetine Mii Glucuronide [periplasm]

891. Glucuronate transport in via proton symport Paroxetine Mii Glucuronide, periplasmatic
   proton [periplasm] + Paroxetine Mii Glucuronide [periplasm] => proton [cytosol] + Paroxetine Mii Glucuronide [cytosol]

892. beta-glucuronidase reaction product export Paroxetine Mii, periplasmatic
   Paroxetine Mii [cytosol] => Paroxetine Mii [periplasm]

893. Paroxetine Mii diffusion extracellular to periplasm
   Paroxetine Mii [extracellular space] <=> Paroxetine Mii [periplasm]

894. Paroxetine Mi Glucuronide diffusion extracellular to periplasm
   Paroxetine Mi Glucuronide [extracellular space] <=> Paroxetine Mi Glucuronide [periplasm]

895. Glucuronate transport in via proton symport Paroxetine Mi Glucuronide, periplasmatic
   proton [periplasm] + Paroxetine Mi Glucuronide [periplasm] => proton [cytosol] + Paroxetine Mi Glucuronide [cytosol]

896. beta-glucuronidase reaction product export Paroxetine Mi, periplasmatic
   Paroxetine Mi [cytosol] => Paroxetine Mi [periplasm]

897. Paroxetine Mi diffusion extracellular to periplasm
   Paroxetine Mi [extracellular space] <=> Paroxetine Mi [periplasm]

898. pitavastatin-glucuronide diffusion extracellular to periplasm
   pitavastatin-glucuronide [extracellular space] <=> pitavastatin-glucuronide [periplasm]

899. Glucuronate transport in via proton symport pitavastatin-glucuronide, periplasmatic
   proton [periplasm] + pitavastatin-glucuronide [periplasm] => proton [cytosol] + pitavastatin-glucuronide [cytosol]

900. beta-glucuronidase reaction product export pitavastatin, periplasmatic
   pitavastatin [cytosol] => pitavastatin [periplasm]

901. pitavastatin diffusion extracellular to periplasm
   pitavastatin [extracellular space] <=> pitavastatin [periplasm]

902. pravastatin glucuronide diffusion extracellular to periplasm
   pravastatin glucuronide [extracellular space] <=> pravastatin glucuronide [periplasm]

903. Glucuronate transport in via proton symport pravastatin glucuronide, periplasmatic
   proton [periplasm] + pravastatin glucuronide [periplasm] => proton [cytosol] + pravastatin glucuronide [cytosol]

904. beta-glucuronidase reaction product export pravastatin, periplasmatic
   pravastatin [cytosol] => pravastatin [periplasm]

905. pravastatin diffusion extracellular to periplasm
   pravastatin [extracellular space] <=> pravastatin [periplasm]

906. Pyridoxamine diffusion extracellular to periplasm
   Pyridoxamine [extracellular space] <=> Pyridoxamine [periplasm]

907. Pyridoxamine transport via ECF transporter, periplasmatic
   ATP [cytosol] + Water [cytosol] + Pyridoxamine [periplasm] => ADP [cytosol] + proton [cytosol] + hydrogenphosphate [cytosol] + Pyridoxamine [cytosol]

908. Pyridoxine diffusion extracellular to periplasm
   Pyridoxine [extracellular space] <=> Pyridoxine [periplasm]

909. Pyridoxine transport via ECF transporter, periplasmatic
   ATP [cytosol] + Water [cytosol] + Pyridoxine [periplasm] => ADP [cytosol] + proton [cytosol] + hydrogenphosphate [cytosol] + Pyridoxine [cytosol]

910. Pyridoxal diffusion extracellular to periplasm
   Pyridoxal [extracellular space] <=> Pyridoxal [periplasm]

911. Pyridoxal transport via ECF transporter, periplasmatic
   ATP [cytosol] + Water [cytosol] + Pyridoxal [periplasm] => ADP [cytosol] + proton [cytosol] + hydrogenphosphate [cytosol] + Pyridoxal [cytosol]

912. Lactam N-Glucuronide Of R406 diffusion extracellular to periplasm
   Lactam N-Glucuronide Of R406 [extracellular space] <=> Lactam N-Glucuronide Of R406 [periplasm]

913. Glucuronate transport in via proton symport Lactam N-Glucuronide Of R406, periplasmatic
   proton [periplasm] + Lactam N-Glucuronide Of R406 [periplasm] => proton [cytosol] + Lactam N-Glucuronide Of R406 [cytosol]

914. beta-glucuronidase reaction product export R406, periplasmatic
   R406 [cytosol] => R406 [periplasm]

915. R406 diffusion extracellular to periplasm
   R406 [extracellular space] <=> R406 [periplasm]

916. Glucuronide R529 diffusion extracellular to periplasm
   Glucuronide R529 [extracellular space] <=> Glucuronide R529 [periplasm]

917. Glucuronate transport in via proton symport Glucuronide R529, periplasmatic
   proton [periplasm] + Glucuronide R529 [periplasm] => proton [cytosol] + Glucuronide R529 [cytosol]

918. beta-glucuronidase reaction product export R529, periplasmatic
   R529 [cytosol] => R529 [periplasm]

919. R529 diffusion extracellular to periplasm
   R529 [extracellular space] <=> R529 [periplasm]

920. R788 (Fostamatinib) diffusion extracellular to periplasm
   R788 (Fostamatinib) [extracellular space] <=> R788 (Fostamatinib) [periplasm]

921. regorafenib-N-?î?Ö-glucuronide diffusion extracellular to periplasm
   regorafenib-N-ß-glucuronide [extracellular space] <=> regorafenib-N-ß-glucuronide [periplasm]

922. Glucuronate transport in via proton symport regorafenib-glucuronide, periplasmatic
   proton [periplasm] + regorafenib-N-ß-glucuronide [periplasm] => proton [cytosol] + regorafenib-N-ß-glucuronide [cytosol]

923. beta-glucuronidase reaction product export regorafenib, periplasmatic
   Regorafenib [cytosol] => Regorafenib [periplasm]

924. Regorafenib diffusion extracellular to periplasm
   Regorafenib [extracellular space] <=> Regorafenib [periplasm]

925. Repaglinide Acyl-Beta-D-Glucuronide diffusion extracellular to periplasm
   Repaglinide Acyl-Beta-D-Glucuronide [extracellular space] <=> Repaglinide Acyl-Beta-D-Glucuronide [periplasm]

926. Glucuronate transport in via proton symport Repaglinide Acyl-Beta-D-Glucuronide, periplasmatic
   proton [periplasm] + Repaglinide Acyl-Beta-D-Glucuronide [periplasm] => proton [cytosol] + Repaglinide Acyl-Beta-D-Glucuronide [cytosol]

927. beta-glucuronidase reaction product export Repaglinide, periplasmatic
   Repaglinide [cytosol] => Repaglinide [periplasm]

928. Repaglinide diffusion extracellular to periplasm
   Repaglinide [extracellular space] <=> Repaglinide [periplasm]

929. Riboflavin diffusion extracellular to periplasm
   Riboflavin [extracellular space] <=> Riboflavin [periplasm]

930. riboflavin transport in via proton symport reversible, periplasmatic
   proton [periplasm] + Riboflavin [periplasm] <=> proton [cytosol] + Riboflavin [cytosol]

931. D-ribose diffusion extracellular to periplasm
   D-ribose [extracellular space] <=> D-ribose [periplasm]

932. D-ribose transport via ABC system, periplasmatic, EC 3.6.3.17
   ATP [cytosol] + Water [cytosol] + D-ribose [periplasm] => ADP [cytosol] + proton [cytosol] + hydrogenphosphate [cytosol] + D-ribose [cytosol]

933. D-ribose transport out via ABC system, periplasmatic
   ATP [cytosol] + Water [cytosol] + D-ribose [cytosol] => ADP [cytosol] + proton [cytosol] + hydrogenphosphate [cytosol] + D-ribose [periplasm]

934. L-Rhamnose diffusion extracellular to periplasm
   L-Rhamnose [extracellular space] <=> L-Rhamnose [periplasm]

935. L-rhamnose transport via proton symport, periplasmatic
   proton [periplasm] + L-Rhamnose [periplasm] <=> proton [cytosol] + L-Rhamnose [cytosol]

936. SKF 104557 Carbamyl Glucuronide diffusion extracellular to periplasm
   SKF 104557 Carbamyl Glucuronide [extracellular space] <=> SKF 104557 Carbamyl Glucuronide [periplasm]

937. Glucuronate transport in via proton symport SKF 104557 Carbamyl Glucuronide, periplasmatic
   proton [periplasm] + SKF 104557 Carbamyl Glucuronide [periplasm] => proton [cytosol] + SKF 104557 Carbamyl Glucuronide [cytosol]

938. beta-glucuronidase reaction product export SKF 104557  (N-Despropyl Ropinirole), periplasmatic
   SKF 104557 (N-Despropyl Ropinirole) [cytosol] => SKF 104557 (N-Despropyl Ropinirole) [periplasm]

939. SKF 104557  (N-Despropyl Ropinirole) diffusion extracellular to periplasm
   SKF 104557 (N-Despropyl Ropinirole) [extracellular space] <=> SKF 104557 (N-Despropyl Ropinirole) [periplasm]

940. SKF 96990 Glucuronide diffusion extracellular to periplasm
   SKF 96990 Glucuronide [extracellular space] <=> SKF 96990 Glucuronide [periplasm]

941. Glucuronate transport in via proton symport SKF 96990 Glucuronide, periplasmatic
   proton [periplasm] + SKF 96990 Glucuronide [periplasm] => proton [cytosol] + SKF 96990 Glucuronide [cytosol]

942. beta-glucuronidase reaction product export SKF 96990, periplasmatic
   SKF 96990 [cytosol] => SKF 96990 [periplasm]

943. SKF 96990 diffusion extracellular to periplasm
   SKF 96990 [extracellular space] <=> SKF 96990 [periplasm]

944. SKF 89124 Glucuronide diffusion extracellular to periplasm
   SKF 89124 Glucuronide [extracellular space] <=> SKF 89124 Glucuronide [periplasm]

945. Glucuronate transport in via proton symport SKF 89124 Glucuronide, periplasmatic
   proton [periplasm] + SKF 89124 Glucuronide [periplasm] => proton [cytosol] + SKF 89124 Glucuronide [cytosol]

946. beta-glucuronidase reaction product export Hydroxy Ropinirole, periplasmatic
   Hydroxy Ropinirole [cytosol] => Hydroxy Ropinirole [periplasm]

947. Hydroxy Ropinirole diffusion extracellular to periplasm
   Hydroxy Ropinirole [extracellular space] <=> Hydroxy Ropinirole [periplasm]

948. rosuvastatin-glucuronide diffusion extracellular to periplasm
   rosuvastatin-glucuronide [extracellular space] <=> rosuvastatin-glucuronide [periplasm]

949. Glucuronate transport in via proton symport rosuvastatin-glucuronide, periplasmatic
   proton [periplasm] + rosuvastatin-glucuronide [periplasm] => proton [cytosol] + rosuvastatin-glucuronide [cytosol]

950. beta-glucuronidase reaction product export rosuvastatin, periplasmatic
   rosuvastatin [cytosol] => rosuvastatin [periplasm]

951. rosuvastatin diffusion extracellular to periplasm
   rosuvastatin [extracellular space] <=> rosuvastatin [periplasm]

952. R-6-Hydroxywarfarin Glucuronate diffusion extracellular to periplasm
   R-6-Hydroxywarfarin Glucuronate [extracellular space] <=> R-6-Hydroxywarfarin Glucuronate [periplasm]

953. Glucuronate transport in via proton symport R-6-Hydroxywarfarin Glucuronate, periplasmatic
   R-6-Hydroxywarfarin Glucuronate [periplasm] + proton [periplasm] => R-6-Hydroxywarfarin Glucuronate [cytosol] + proton [cytosol]

954. beta-glucuronidase reaction product export R-6-Hydroxywarfarin, periplasmatic
   R-6-Hydroxywarfarin [cytosol] => R-6-Hydroxywarfarin [periplasm]

955. R-6-Hydroxywarfarin diffusion extracellular to periplasm
   R-6-Hydroxywarfarin [extracellular space] <=> R-6-Hydroxywarfarin [periplasm]

956. R-7-Hydroxy Warfarin Glucuronate diffusion extracellular to periplasm
   R-7-Hydroxy Warfarin Glucuronate [extracellular space] <=> R-7-Hydroxy Warfarin Glucuronate [periplasm]

957. Glucuronate transport in via proton symport R-7-Hydroxy Warfarin Glucuronate, periplasmatic
   R-7-Hydroxy Warfarin Glucuronate [periplasm] + proton [periplasm] => R-7-Hydroxy Warfarin Glucuronate [cytosol] + proton [cytosol]

958. beta-glucuronidase reaction product export R-7-Hydroxywarfarin, periplasmatic
   R-7-Hydroxywarfarin [cytosol] => R-7-Hydroxywarfarin [periplasm]

959. R-7-Hydroxywarfarin diffusion extracellular to periplasm
   R-7-Hydroxywarfarin [extracellular space] <=> R-7-Hydroxywarfarin [periplasm]

960. R-8-Hydroxywarfarin Glucuronate diffusion extracellular to periplasm
   R-8-Hydroxywarfarin Glucuronate [extracellular space] <=> R-8-Hydroxywarfarin Glucuronate [periplasm]

961. Glucuronate transport in via proton symport R-8-Hydroxywarfarin Glucuronate, periplasmatic
   R-8-Hydroxywarfarin Glucuronate [periplasm] + proton [periplasm] => R-8-Hydroxywarfarin Glucuronate [cytosol] + proton [cytosol]

962. beta-glucuronidase reaction product export R-8-Hydroxywarfarin, periplasmatic
   R-8-Hydroxywarfarin [cytosol] => R-8-Hydroxywarfarin [periplasm]

963. R-8-Hydroxywarfarin diffusion extracellular to periplasm
   R-8-Hydroxywarfarin [extracellular space] <=> R-8-Hydroxywarfarin [periplasm]

964. Salicin diffusion extracellular to periplasm
   Salicin [extracellular space] <=> Salicin [periplasm]

965. salicin transport via PEP:Pyr PTS, periplasmatic
   Phosphoenolpyruvate [cytosol] + Salicin [periplasm] => Pyruvate [cytosol] + Salicin 6-phosphate [cytosol]

966. D-glucitol diffusion extracellular to periplasm
   D-glucitol [extracellular space] <=> D-glucitol [periplasm]

967. D sorbitol transport via PEPPyr PTS, periplasmatic
   Phosphoenolpyruvate [cytosol] + D-glucitol [periplasm] => Pyruvate [cytosol] + D-Sorbitol 6-phosphate [cytosol]

968. beta-glucuronidase reaction product export Sb-611855 (Intermediate Of M3), periplasmatic
   Sb-611855 (Intermediate Of M3) [cytosol] => Sb-611855 (Intermediate Of M3) [periplasm]

969. Sb-611855 (Intermediate Of M3) diffusion extracellular to periplasm
   Sb-611855 (Intermediate Of M3) [extracellular space] <=> Sb-611855 (Intermediate Of M3) [periplasm]

970. beta-glucuronidase reaction product export Sb_Y (Intermediate Of M4), periplasmatic
   Sb_Y (Intermediate Of M4) [cytosol] => Sb_Y (Intermediate Of M4) [periplasm]

971. Sb_Y (Intermediate Of M4) diffusion extracellular to periplasm
   Sb_Y (Intermediate Of M4) [extracellular space] <=> Sb_Y (Intermediate Of M4) [periplasm]

972. SCH 488128 diffusion extracellular to periplasm
   SCH 488128 [extracellular space] <=> SCH 488128 [periplasm]

973. Glucuronate transport in via proton symport SCH 488128, periplasmatic
   proton [periplasm] + SCH 488128 [periplasm] => proton [cytosol] + SCH 488128 [cytosol]

974. SCH 57871 Glucuronide diffusion extracellular to periplasm
   SCH 57871 Glucuronide [extracellular space] <=> SCH 57871 Glucuronide [periplasm]

975. Glucuronate transport in via proton symport SCH 57871 Glucuronide, periplasmatic
   proton [periplasm] + SCH 57871 Glucuronide [periplasm] => proton [cytosol] + SCH 57871 Glucuronide [cytosol]

976. beta-glucuronidase reaction product export SCH 57871, periplasmatic
   SCH 57871 [cytosol] => SCH 57871 [periplasm]

977. SCH 57871 diffusion extracellular to periplasm
   SCH 57871 [extracellular space] <=> SCH 57871 [periplasm]

978. selenite diffusion extracellular to periplasm
   selenite [extracellular space] <=> selenite [periplasm]

Subsystem: Transport, periplasmatic